Path2Models BMID000000141045: Glycine, serine and threonine metabolism
Organism: Mesoplasma florum (strain ATCC 33453 / NBRC 100688 / NCTC 11704 / L1)
5 reactions and 5 genes.
The model assigns no subsystems; reactions are grouped by the KEGG pathway of their KEGG reaction, so a group may be only a fragment of its pathway. Arrows are two-way because the pipeline did not curate directions.

- 3-phospho-D-glycerate ⇌ 2-phospho-D-glycerate in the intracellular. 2-Phospho-D-glycerate 2,3-phosphomutase (EC 5.4.2.1, 5.4.2.4), encoded by gpmI [Mfl502] or MetaCyc_GHIB_522_MONOMER. KEGG R01518.
- H(+) + NADH(2-) + lipoylprotein ⇌ dihydrolipoylprotein + NAD(+) in the intracellular. dihydrolipoylprotein:NAD+ oxidoreductase (EC 1.8.1.4), encoded by lpdA [Mfl042]. KEGG R03815.
- NH4(+) + dihydrolipoylprotein + (6R)-5,10-methylenetetrahydrofolate ⇌ (6S)-5,6,7,8-tetrahydrofolate + S(8)-aminomethyldihydrolipoylprotein in the intracellular. S-aminomethyldihydrolipoylprotein:(6S)-tetrahydrofolate aminomethyltransferase (ammonia-forming) (EC 2.1.2.10), encoded by MFL_RS00540 [Mfl106]. KEGG R04125.
- (6R)-5,10-methylenetetrahydrofolate + H2O + glycine ⇌ L-serine + (6S)-5,6,7,8-tetrahydrofolate in the intracellular. 5,10-Methylenetetrahydrofolate:glycine hydroxymethyltransferase (EC 2.1.2.1), encoded by MFL_RS00540 [Mfl106] or MetaCyc_GHIB_127_MONOMER. KEGG R00945.
- L-serine + glyoxylate ⇌ glycine + 3-hydroxypyruvate in the intracellular. L-Serine:glyoxylate aminotransferase (EC 2.6.1.45), encoded by MFL_RS00540 [Mfl106]. KEGG R00588.

Genes: gpmI, MetaCyc_GHIB_522_MONOMER, MFL_RS00540, MetaCyc_GHIB_127_MONOMER, lpdA